Amino sugar and nucleotide sugar metabolism in Lacticaseibacillus rhamnosus
Subsystem of Lactobacillus rhamnosus strain 784_LRHA (Tjmoutinho/Lactobacillus), a genome-scale metabolic model of Lacticaseibacillus rhamnosus. It holds 15 reactions and 18 genes.
The model file names no subsystems; reactions are grouped by the subsystem or pathway that their identifiers have in BiGG, VMH, KEGG or MetaCyc, so a group may be only a fragment of its pathway.

1. ATP:L-arabinose 1-phosphotransferase, EC 2.7.1.46
   ATP + L-Arabinose <=> ADP + H+ + beta-L-Arabinose 1-phosphate  (cytosol)
   Genes: 47715__SBML_DOTpSBML_DOT__peg_._659 or 47715__SBML_DOTpSBML_DOT__peg_._664

2. CDP-3,6-dideoxy-D-glucose 2-epimerase, EC 5.1.3.10
   CDPparatose <=> CDPtyvelose  (cytosol)
   Genes: 47715__SBML_DOTpSBML_DOT__peg_._2052

3. N-Acetyl-D-glucosamine 1-phosphate 1,6-phosphomutase, EC 5.4.2.3
   N-Acetyl-D-glucosamine 6-phosphate <=> N-Acetyl-D-glucosamine1-phosphate  (cytosol)
   Genes: 47715__SBML_DOTpSBML_DOT__peg_._1911 or 47715__SBML_DOTpSBML_DOT__peg_._2176

4. UTP:N-acetyl-alpha-D-glucosamine-1-phosphate uridylyltransferase, EC 2.7.7.23
   UTP + N-Acetyl-D-glucosamine1-phosphate <=> PPi + UDP-N-acetylglucosamine  (cytosol)
   Genes: (47715__SBML_DOTpSBML_DOT__peg_._1646 and 47715__SBML_DOTpSBML_DOT__peg_._1646) or 47715__SBML_DOTpSBML_DOT__peg_._2026

5. UDP-N-acetyl-D-glucosamine 2-epimerase, EC 3.2.1.183, 5.1.3.14
   H2O + UDP-N-acetylglucosamine => UDP + N-Acetyl-D-mannosamine  (cytosol)
   Genes: 47715__SBML_DOTpSBML_DOT__peg_._2052

6. UDP-N-acetyl-D-glucosamine 4-epimerase, EC 5.1.3.2, 5.1.3.7
   UDP-N-acetylglucosamine <=> UDP-N-acetyl-D-galactosamine  (cytosol)
   Genes: 47715__SBML_DOTpSBML_DOT__peg_._1250 or 47715__SBML_DOTpSBML_DOT__peg_._2047

7. UDP-N-acetyl-D-glucosamine 2-epimerase, EC 5.1.3.14
   UDP-N-acetylglucosamine <=> UDP-N-acetyl-D-mannosamine  (cytosol)
   Genes: 47715__SBML_DOTpSBML_DOT__peg_._2052

8. Phosphoenolpyruvate:UDP-N-acetyl-D-glucosamine 1-carboxyvinyl-transferase, EC 2.5.1.7
   UDP-N-acetylglucosamine + Phosphoenolpyruvate <=> Phosphate + UDP-N-acetylglucosamine enolpyruvate  (cytosol)
   Genes: 47715__SBML_DOTpSBML_DOT__peg_._1664

9. UDP-N-acetylmuramate:NADP+ oxidoreductase, EC 1.1.1.158, 1.3.1.98
   NADP + UDP-MurNAc <=> NADPH + H+ + UDP-N-acetylglucosamine enolpyruvate  (cytosol)
   Genes: 47715__SBML_DOTpSBML_DOT__peg_._2161

10. N-Acetyl-D-glucosamine-6-phosphate amidohydrolase, EC 3.5.1.25
   H2O + N-Acetyl-D-glucosamine 6-phosphate <=> Acetate + D-Glucosamine phosphate  (cytosol)
   Genes: 47715__SBML_DOTpSBML_DOT__peg_._2192 or 47715__SBML_DOTpSBML_DOT__peg_._2299

11. D-glucosamine-6-phosphate aminohydrolase (ketol isomerizing), EC 3.5.99.6
   H2O + D-Glucosamine phosphate => NH3 + D-fructose-6-phosphate  (cytosol)
   Genes: 47715__SBML_DOTpSBML_DOT__peg_._2381

12. D-Glucosamine 1-phosphate 1,6-phosphomutase, EC 5.4.2.10
   D-Glucosamine1-phosphate <=> D-Glucosamine phosphate  (cytosol)
   Genes: 47715__SBML_DOTpSBML_DOT__peg_._1865 or 47715__SBML_DOTpSBML_DOT__peg_._2146

13. UDP-glucose 4,6-hydro-lyase (UDP-4-dehydro-6-deoxy-D-glucose-forming), EC 4.2.1.76
   UDP-glucose <=> H2O + UDP-4-oxo-6-deoxy-D-glucose  (cytosol)
   Genes: 47715__SBML_DOTpSBML_DOT__peg_._1212

14. Acetyl-CoA:D-glucosamine-1-phosphate N-acetyltransferase, EC 2.3.1.157
   Acetyl-CoA + D-Glucosamine1-phosphate => CoA + H+ + N-Acetyl-D-glucosamine1-phosphate  (cytosol)
   Genes: 47715__SBML_DOTpSBML_DOT__peg_._1646 and 47715__SBML_DOTpSBML_DOT__peg_._1646

15. ATP:D-galacturonate 1-phosphotransferase, EC 2.7.1.44
   ATP + D-Galacturonate <=> ADP + H+ + D-Galacturonate 1-phosphate  (cytosol)
   Genes: 47715__SBML_DOTpSBML_DOT__peg_._387

Genes: 47715__SBML_DOTpSBML_DOT__peg_._659, 47715__SBML_DOTpSBML_DOT__peg_._664, 47715__SBML_DOTpSBML_DOT__peg_._2052, 47715__SBML_DOTpSBML_DOT__peg_._1250, 47715__SBML_DOTpSBML_DOT__peg_._2047, 47715__SBML_DOTpSBML_DOT__peg_._1911, 47715__SBML_DOTpSBML_DOT__peg_._2176, 47715__SBML_DOTpSBML_DOT__peg_._2192, 47715__SBML_DOTpSBML_DOT__peg_._2299, 47715__SBML_DOTpSBML_DOT__peg_._2381, 47715__SBML_DOTpSBML_DOT__peg_._1212, 47715__SBML_DOTpSBML_DOT__peg_._2161, 47715__SBML_DOTpSBML_DOT__peg_._1664, 47715__SBML_DOTpSBML_DOT__peg_._1646, 47715__SBML_DOTpSBML_DOT__peg_._387, 47715__SBML_DOTpSBML_DOT__peg_._1865, 47715__SBML_DOTpSBML_DOT__peg_._2146, 47715__SBML_DOTpSBML_DOT__peg_._2026